# Cardiolipin Biosynthesis CL(16:1(9Z)/20:4(5Z,8Z,11Z,14Z)/20:4(5Z,8Z,11Z,14Z)/18:0) (SMP0093258, PW094279)

Organism: Rattus norvegicus
Category: Metabolic

## Summary
Cardiolipin (CL) is an important component of the inner mitochondrial membrane where it constitutes about 20% of the total lipid composition. It is essential for the optimal function of numerous enzymes that are involved in mitochondrial energy metabolism (Wikipedia). Cardiolipin biosynthesis occurs mainly in the mitochondria, but there also exists an alternative synthesis route for CDP-diacylglycerol that takes place in the endoplasmic reticulum. This second route may supplement this pathway. All membrane-localized enzymes are coloured dark green in the image. First, dihydroxyacetone phosphate (or glycerone phosphate) from glycolysis is used by the cytosolic enzyme glycerol-3-phosphate dehydrogenase [NAD(+)] to synthesize sn-glycerol 3-phosphate. Second, the mitochondrial outer membrane enzyme glycerol-3-phosphate acyltransferase esterifies an acyl-group to the sn-1 position of sn-glycerol 3-phosphate to form 1-acyl-sn-glycerol 3-phosphate (lysophosphatidic acid or LPA). Third, the enzyme 1-acyl-sn-glycerol-3-phosphate acyltransferase converts LPA into phosphatidic acid (PA or 1,2-diacyl-sn-glycerol 3-phosphate) by esterifying an acyl-group to the sn-2 position of the glycerol backbone. PA is then transferred to the inner mitochondrial membrane to continue cardiolipin synthesis. Fourth, magnesium-dependent phosphatidate cytidylyltransferase catalyzes the conversion of PA into CDP-diacylglycerol. Fifth, CDP-diacylglycerol--glycerol-3-phosphate 3-phosphatidyltransferase synthesizes phosphatidylglycerophosphate (PGP). Sixth, phosphatidylglycerophosphatase and protein-tyrosine phosphatase dephosphorylates PGP to form phosphatidylglycerol (PG). Last, cardiolipin synthase catalyzes the synthesis of cardiolipin by transferring a phosphatidyl group from a second CDP-diacylglycerol to PG. It requires a divalent metal cation cofactor.

## Proteins
Phosphatidate cytidylyltransferase (Cds2, G3V8W2); Phosphatidylglycerophosphatase and protein-tyrosine phosphatase 1 (Ptpmt1, G3V7B6); CDP-diacylglycerol--glycerol-3-phosphate 3-phosphatidyltransferase (Pgs1, D4A5W8); Cardiolipin synthase (CMP-forming) (Crls1, Q5U2V5); Glycerol-3-phosphate dehydrogenase [NAD(+)] (Gpd1l, D3ZAP9); Glycerol-3-phosphate acyltransferase 2, mitochondrial (Gpat2, D3ZI76); 1-acylglycerol-3-phosphate O-acyltransferase 1

## Metabolites
Arachidonyl-CoA; CDP-DG(16:1(9Z)/20:4(5Z,8Z,11Z,14Z)); CDP-DG(20:4(5Z,8Z,11Z,14Z)/18:0); CL(16:1(9Z)/20:4(5Z,8Z,11Z,14Z)/20:4(5Z,8Z,11Z,14Z)/18:0); Coenzyme A; Cytidine monophosphate; Cytidine triphosphate; Dihydroxyacetone phosphate; Glycerol 3-phosphate; Hydrogen Ion; LPA(16:1(9Z)/0:0); NAD; NADH; PA(16:1(9Z)/20:4(5Z,8Z,11Z,14Z)); PG(16:1(9Z)/20:4(5Z,8Z,11Z,14Z)); PGP(16:1(9Z)/20:4(5Z,8Z,11Z,14Z)); Palmitoleyl-CoA; Phosphate; Pyrophosphate; Water

## Steps
1. NADH + Dihydroxyacetone phosphate + Hydrogen Ion => NAD + Glycerol 3-phosphate; catalyst: Glycerol-3-phosphate dehydrogenase [NAD(+)], cytoplasmic (Gpd1l)
2. Palmitoleyl-CoA + Glycerol 3-phosphate => Coenzyme A + LPA(16:1(9Z)/0:0); catalyst: Glycerol-3-phosphate acyltransferase 2, mitochondrial (Gpat2)
3. LPA(16:1(9Z)/0:0) + Arachidonyl-CoA => Coenzyme A + PA(16:1(9Z)/20:4(5Z,8Z,11Z,14Z)); catalyst: 1-acylglycerol-3-phosphate O-acyltransferase 1
4. Transport: PA(16:1(9Z)/20:4(5Z,8Z,11Z,14Z)) [Mitochondrial Outer Membrane] => PA(16:1(9Z)/20:4(5Z,8Z,11Z,14Z)) [Mitochondrial Inner Membrane]
5. Cytidine triphosphate + PA(16:1(9Z)/20:4(5Z,8Z,11Z,14Z)) => Pyrophosphate + CDP-DG(16:1(9Z)/20:4(5Z,8Z,11Z,14Z)); catalyst: Phosphatidate cytidylyltransferase (Cds2); EC 2.7.7.41
6. CDP-DG(16:1(9Z)/20:4(5Z,8Z,11Z,14Z)) + Glycerol 3-phosphate => Cytidine monophosphate + PGP(16:1(9Z)/20:4(5Z,8Z,11Z,14Z)); catalyst: CDP-diacylglycerol--glycerol-3-phosphate 3-phosphatidyltransferase (Pgs1); EC 2.7.8.5
7. Water + PGP(16:1(9Z)/20:4(5Z,8Z,11Z,14Z)) => Phosphate + PG(16:1(9Z)/20:4(5Z,8Z,11Z,14Z)); catalyst: Phosphatidylglycerophosphatase and protein-tyrosine phosphatase 1 (Ptpmt1)
8. CDP-DG(20:4(5Z,8Z,11Z,14Z)/18:0) + PG(16:1(9Z)/20:4(5Z,8Z,11Z,14Z)) => Cytidine monophosphate + CL(16:1(9Z)/20:4(5Z,8Z,11Z,14Z)/20:4(5Z,8Z,11Z,14Z)/18:0); catalyst: Cardiolipin synthase (CMP-forming) (Crls1)

## Linked pathways
Glycolysis via Dihydroxyacetone phosphate